AGORA 1.03 Leuconostoc argentinum KCTC 3773: Transport, extracellular (part 1 of 2)
Organism: Leuconostoc argentinum KCTC 3773
159 reactions and 96 genes.

reaction | equation | compartment | EC | gene rule | PMID
26DAPt2r: meso-2,6-Diaminoheptanedioate transport via proton symport, reversible | meso-2,6-Diaminoheptanedioate [extracellular space] + H+ [extracellular space] <=> meso-2,6-Diaminoheptanedioate [cytosol] + H+ [cytosol] | several | - | - | -
2DMMQ8abc: 2-Demethylmenaquinone 8 uptake via ABC transporter | 2-Demethylmenaquinone 8 [extracellular space] + ATP [cytosol] + H2O [cytosol] => 2-Demethylmenaquinone 8 [cytosol] + ADP [cytosol] + H+ [cytosol] + phosphate [cytosol] | several | - | - | -
2OBUTt2r: 2-Oxobutanoate transport via proton symport, reversible | 2-Oxobutanoate [extracellular space] + H+ [extracellular space] <=> 2-Oxobutanoate [cytosol] + H+ [cytosol] | several | - | - | -
4ABZt2: 4-aminobenzoic acid transport via proton symport | 4-Aminobenzoate [extracellular space] + H+ [extracellular space] => 4-Aminobenzoate [cytosol] + H+ [cytosol] | several | - | - | -
4HBZt2: 4-Hydroxybenzoate transport via proton symport | 4-hydroxybenzoate [extracellular space] + H+ [extracellular space] <=> 4-hydroxybenzoate [cytosol] + H+ [cytosol] | several | - | - | -
ACALDt: Acetaldehyde Reversible Transport | acetaldehyde [extracellular space] <=> acetaldehyde [cytosol] | several | - | - | -
ACGAMtr2: acgam[c] transport via proton symport | N-acetyl-D-glucosamine [extracellular space] + H+ [extracellular space] <=> N-acetyl-D-glucosamine [cytosol] + H+ [cytosol] | several | - | - | -
ACGApts: N-Acetyl-D-glucosamine transport via PEP:Pyr PTS | N-acetyl-D-glucosamine [extracellular space] + Phosphoenolpyruvate [cytosol] => N-acetyl-D-glucosamine 6-phosphate(2-) [cytosol] + pyruvate [cytosol] | several | - | g.28083.CDS.591 and g.28083.CDS.311 and unknown genes | -
ACTNdiff: R acetoin diffusion | (R)-Acetoin [extracellular space] <=> (R)-Acetoin [cytosol] | several | - | - | -
ACt2r: Acetate Reversible Transport via Proton Symport | acetate [extracellular space] + H+ [extracellular space] <=> acetate [cytosol] + H+ [cytosol] | several | - | - | -
ALAASPabc: L-alanyl-L-aspartate transport via ABC system | L-alanyl-L-aspartate [extracellular space] + ATP [cytosol] + H2O [cytosol] => ADP [cytosol] + L-alanyl-L-aspartate [cytosol] + H+ [cytosol] + phosphate [cytosol] | several | - | (g.28083.CDS.328 or g.28083.CDS.214) or (g.28083.CDS.617 or g.28083.CDS.996) or (g.28083.CDS.640 or g.28083.CDS.860) or (g.28083.CDS.764 or g.28083.CDS.437 or g.28083.CDS.642 or g.28083.CDS.336 or g.28083.CDS.793) | -
ALAGLNabc: L-alanyl-L-glutamine transport via ABC system | L-alanyl-L-glutamine [extracellular space] + ATP [cytosol] + H2O [cytosol] => ADP [cytosol] + L-alanyl-L-glutamine [cytosol] + H+ [cytosol] + phosphate [cytosol] | several | - | (g.28083.CDS.328 or g.28083.CDS.214) or (g.28083.CDS.996 or g.28083.CDS.617) or (g.28083.CDS.860 or g.28083.CDS.640) or (g.28083.CDS.764 or g.28083.CDS.437 or g.28083.CDS.642 or g.28083.CDS.336 or g.28083.CDS.793) | -
ALAGLUabc: L-alanyl-L-glutamate transport via ABC system | L-alanyl-L-glutamate [extracellular space] + ATP [cytosol] + H2O [cytosol] => ADP [cytosol] + L-alanyl-L-glutamate [cytosol] + H+ [cytosol] + phosphate [cytosol] | several | - | (g.28083.CDS.328 or g.28083.CDS.214) or (g.28083.CDS.617 or g.28083.CDS.996) or (g.28083.CDS.860 or g.28083.CDS.640) or (g.28083.CDS.336 or g.28083.CDS.793 or g.28083.CDS.764 or g.28083.CDS.642 or g.28083.CDS.437) | -
ALAGLYabc: L-alanylglycine transport via ABC system | L-alanylglycine [extracellular space] + ATP [cytosol] + H2O [cytosol] => ADP [cytosol] + L-alanylglycine [cytosol] + H+ [cytosol] + phosphate [cytosol] | several | - | (g.28083.CDS.328 or g.28083.CDS.214) or (g.28083.CDS.617 or g.28083.CDS.996) or (g.28083.CDS.640 or g.28083.CDS.860) or (g.28083.CDS.642 or g.28083.CDS.437 or g.28083.CDS.764 or g.28083.CDS.793 or g.28083.CDS.336) | -
ALAHISabc: L-alanyl-L-histidine transport via ABC system | L-alanyl-L-histidine [extracellular space] + ATP [cytosol] + H2O [cytosol] => ADP [cytosol] + L-alanyl-L-histidine [cytosol] + H+ [cytosol] + phosphate [cytosol] | several | - | (g.28083.CDS.214 or g.28083.CDS.328) or (g.28083.CDS.996 or g.28083.CDS.617) or (g.28083.CDS.860 or g.28083.CDS.640) or (g.28083.CDS.336 or g.28083.CDS.793 or g.28083.CDS.764 or g.28083.CDS.642 or g.28083.CDS.437) | -
ALALEUabc: L-alanyl-L-leucine transport via ABC system | L-alanyl-L-leucine [extracellular space] + ATP [cytosol] + H2O [cytosol] => ADP [cytosol] + L-alanyl-L-leucine [cytosol] + H+ [cytosol] + phosphate [cytosol] | several | - | (g.28083.CDS.328 or g.28083.CDS.214) or (g.28083.CDS.617 or g.28083.CDS.996) or (g.28083.CDS.640 or g.28083.CDS.860) or (g.28083.CDS.764 or g.28083.CDS.437 or g.28083.CDS.642 or g.28083.CDS.336 or g.28083.CDS.793) | -
ALATHRabc: L-alanyl-L-threonine transport via ABC system | L-alanyl-L-threonine [extracellular space] + ATP [cytosol] + H2O [cytosol] => ADP [cytosol] + L-alanyl-L-threonine [cytosol] + H+ [cytosol] + phosphate [cytosol] | several | - | (g.28083.CDS.214 or g.28083.CDS.328) or (g.28083.CDS.617 or g.28083.CDS.996) or (g.28083.CDS.860 or g.28083.CDS.640) or (g.28083.CDS.793 or g.28083.CDS.336 or g.28083.CDS.642 or g.28083.CDS.437 or g.28083.CDS.764) | -
ALAt2r: L-Alanine Reversible Transport via Proton Symport | L-alanine [extracellular space] + H+ [extracellular space] <=> L-alanine [cytosol] + H+ [cytosol] | several | - | - | -
ALLTNt2r: Allatoin transport in via proton symport | Allantoin [extracellular space] + H+ [extracellular space] <=> Allantoin [cytosol] + H+ [cytosol] | several | - | g.28083.CDS.1742 | -
AMPt2: AMP transport in via proton symport, irreversible | AMP [extracellular space] + H+ [extracellular space] => AMP [cytosol] + H+ [cytosol] | several | - | - | -
ARBTpts: arbutin transport via PEP:Pyr PTS | Arbutin [extracellular space] + Phosphoenolpyruvate [cytosol] => Arbutin 6-phosphate [cytosol] + pyruvate [cytosol] | several | - | g.28083.CDS.1040 and g.28083.CDS.1040 and g.28083.CDS.311 and g.28083.CDS.1040 and g.28083.CDS.591 | -
ARBt2r: L-arabinose transport via proton symport | L-arabinose [extracellular space] + H+ [extracellular space] <=> L-arabinose [cytosol] + H+ [cytosol] | several | - | g.28083.CDS.708 | -
ARSENBabc: arsenobetaine transport in via ABC system | Arsenobetaine [extracellular space] + ATP [cytosol] + H2O [cytosol] => ADP [cytosol] + Arsenobetaine [cytosol] + H+ [cytosol] + phosphate [cytosol] | several | - | g.28083.CDS.773 and g.28083.CDS.773 and g.28083.CDS.240 | -
ASNt2r: L-asparagine reversible transport via proton symport | L-asparagine [extracellular space] + H+ [extracellular space] <=> L-asparagine [cytosol] + H+ [cytosol] | several | - | - | -
ASPt2r: L-aspartate reversible transport via proton symport | L-aspartate(1-) [extracellular space] + H+ [extracellular space] <=> L-aspartate(1-) [cytosol] + H+ [cytosol] | several | - | - | -
BTNabc: Biotin transport via ABC system | ATP [cytosol] + Biotin [extracellular space] + H2O [cytosol] => ADP [cytosol] + Biotin [cytosol] + H+ [cytosol] + phosphate [cytosol] | several | - | g.28083.CDS.274 | -
CAt4i: Calcium transport via proton antiport, irreversible | calcium(2+) [extracellular space] + H+ [cytosol] => calcium(2+) [cytosol] + H+ [extracellular space] | several | - | unknown gene | -
CD2abc1: cadmium transport out via ABC system | ATP [cytosol] + Cadmium [cytosol] + H2O [cytosol] => ADP [cytosol] + Cadmium [extracellular space] + H+ [cytosol] + phosphate [cytosol] | several | 3.6.3.3, 3.6.3.46 | g.28083.CDS.1317 or g.28083.CDS.1532 or g.28083.CDS.1207 | -
CELBpts: cellobiose transport via PEPPyr PTS | cellobiose [extracellular space] + Phosphoenolpyruvate [cytosol] => 6-Phospho-beta-D-glucosyl-(1,4)-D-glucose [cytosol] + pyruvate [cytosol] | several | - | (g.28083.CDS.850 and g.28083.CDS.975) or (g.28083.CDS.283 or g.28083.CDS.607) | -
CGLYabc: L-cysteinylglycine transport via ABC system | ATP [cytosol] + L-cysteinylglycine [extracellular space] + H2O [cytosol] => ADP [cytosol] + L-cysteinylglycine [cytosol] + H+ [cytosol] + phosphate [cytosol] | several | - | (g.28083.CDS.214 or g.28083.CDS.328) or (g.28083.CDS.617 or g.28083.CDS.996) or (g.28083.CDS.640 or g.28083.CDS.860) or (g.28083.CDS.793 or g.28083.CDS.336 or g.28083.CDS.642 or g.28083.CDS.437 or g.28083.CDS.764) | -
CO2t: CO2 Transporter via Diffusion | CO2 [extracellular space] <=> CO2 [cytosol] | several | - | unknown gene | -
CSNt6: cytosine transport inout via proton symporter | cytosine [extracellular space] + H+ [extracellular space] <=> cytosine [cytosol] + H+ [cytosol] | several | - | g.28083.CDS.1742 | -
CTBTabc: Crotono-betaine ABC transport | ATP [cytosol] + crotonobetaine [extracellular space] + H2O [cytosol] => ADP [cytosol] + crotonobetaine [cytosol] + H+ [cytosol] + phosphate [cytosol] | several | - | g.28083.CDS.773 and g.28083.CDS.240 and g.28083.CDS.773 | -
CYSt2r: L-cysteine reversible transport via proton symport | L-cysteine [extracellular space] + H+ [extracellular space] <=> L-cysteine [cytosol] + H+ [cytosol] | several | - | - | -
CYTDt2r: Cytidine Transport in via Proton Symport, Reversible | Cytidine [extracellular space] + H+ [extracellular space] <=> Cytidine [cytosol] + H+ [cytosol] | several | - | - | -
Coabc: Cobalt transport via ABC system | ATP [cytosol] + Co2+ [extracellular space] + H2O [cytosol] => ADP [cytosol] + Co2+ [cytosol] + H+ [cytosol] + phosphate [cytosol] | several | - | - | -
DACTt3: diacetyl transport out via proton antiport | Diacetyl [cytosol] + H+ [extracellular space] => Diacetyl [extracellular space] + H+ [cytosol] | several | - | - | -
DADNt2r: deoxyadenosine transport in via proton symport reversible | 2-deoxyadenosine [extracellular space] + H+ [extracellular space] <=> 2-deoxyadenosine [cytosol] + H+ [cytosol] | several | - | - | -
DALAt2r: D-Alanine Transport via Proton Symport | D-alanine [extracellular space] + H+ [extracellular space] <=> D-alanine [cytosol] + H+ [cytosol] | several | - | (g.28083.CDS.1666 or g.28083.CDS.1574) or (unknown gene and (g.28083.CDS.1574 or g.28083.CDS.1666)) | -
DCYTt2r: deoxycytidine transport in via proton symport reversible | Deoxycytidine [extracellular space] + H+ [extracellular space] <=> Deoxycytidine [cytosol] + H+ [cytosol] | several | - | - | -
DEXTRINabc: Dextrin uptake via ABC transporter | ATP [cytosol] + Dextrin [extracellular space] + H2O [cytosol] => ADP [cytosol] + Dextrin [cytosol] + H+ [cytosol] + phosphate [cytosol] | several | - | - | -
DSERt2r: d_Serine transport via proton symport | H+ [extracellular space] + D-serine [extracellular space] <=> H+ [cytosol] + D-serine [cytosol] | several | - | g.28083.CDS.1666 or g.28083.CDS.1574 | -
D_LACt2: D-Lactate Transport via Proton Symport | H+ [extracellular space] + (R)-lactate [extracellular space] <=> H+ [cytosol] + (R)-lactate [cytosol] | several | - | - | -
MALLACDt: Na+ lactate / malate H+ antiporter | H+ [cytosol] + (R)-lactate [extracellular space] + (S)-malate(2-) [cytosol] + Sodium [extracellular space] <=> H+ [extracellular space] + (R)-lactate [cytosol] + (S)-malate(2-) [extracellular space] + Sodium [cytosol] | several | - | g.28083.CDS.1169 | -
L_LACNa1t: malate-H+/na1[c]-lactate antiporter | 2 H+ [extracellular space] + (S)-lactate [cytosol] + (S)-malate(2-) [extracellular space] + Sodium [cytosol] <=> 2 H+ [cytosol] + (S)-lactate [extracellular space] + (S)-malate(2-) [cytosol] + Sodium [extracellular space] | several | - | g.28083.CDS.1169 | -
MALNAt: na1[c]/malate symporter | (S)-malate(2-) [extracellular space] + Sodium [extracellular space] <=> (S)-malate(2-) [cytosol] + Sodium [cytosol] | several | - | g.28083.CDS.1169 | -
ETOHt: Ethanol Reversible Transport | ethanol [extracellular space] <=> ethanol [cytosol] | several | - | - | -
FE2abc: iron (II) transport via ABC system | ATP [cytosol] + Fe2+ [extracellular space] + H2O [cytosol] => ADP [cytosol] + Fe2+ [cytosol] + H+ [cytosol] + phosphate [cytosol] | several | - | - | -
FE3abc: iron (III) transport via ABC system | ATP [cytosol] + Fe3+ [extracellular space] + H2O [cytosol] => ADP [cytosol] + Fe3+ [cytosol] + H+ [cytosol] + phosphate [cytosol] | several | 3.6.3.30 | unknown gene | -
FOLt: Folate transport via proton simport | Folate [extracellular space] + H+ [extracellular space] <=> Folate [cytosol] + H+ [cytosol] | several | - | unknown gene | -
FORt: formate transport via diffusion | Formate [extracellular space] <=> Formate [cytosol] | several | - | - | -
FRUpts: D-fructose transport via PEP:Pyr PTS | D-Fructose [extracellular space] + Phosphoenolpyruvate [cytosol] => D-Fructose 1-phosphate [cytosol] + pyruvate [cytosol] | several | - | (g.28083.CDS.1220 or g.28083.CDS.1406 or g.28083.CDS.1170) and g.28083.CDS.591 and g.28083.CDS.311 and (g.28083.CDS.1220 or g.28083.CDS.1170 or g.28083.CDS.1406) and (g.28083.CDS.1406 or g.28083.CDS.1170 or g.28083.CDS.1220) | -
GALTpts: Galactitol transport via PEP:Pyr PTS | galactitol [extracellular space] + Phosphoenolpyruvate [cytosol] => Galactitol 1-phosphate [cytosol] + pyruvate [cytosol] | several | - | unknown gene and g.28083.CDS.311 and g.28083.CDS.591 and unknown genes | -
GALabc: D-galactose transport via ABC system | ATP [cytosol] + D-Galactose [extracellular space] + H2O [cytosol] => ADP [cytosol] + D-Galactose [cytosol] + H+ [cytosol] + phosphate [cytosol] | several | 3.6.3.17 | - | -
GALt2_2: D-Galactose Transport via Proton Symport | D-Galactose [extracellular space] + 2 H+ [extracellular space] <=> D-Galactose [cytosol] + 2 H+ [cytosol] | several | - | g.28083.CDS.708 or (g.28083.CDS.280 or g.28083.CDS.699) | -
GAMpts: D-glucosamine transport via PEP:Pyr PTS | D-Glucosamine [extracellular space] + Phosphoenolpyruvate [cytosol] => D-Glucosamine 6-phosphate [cytosol] + pyruvate [cytosol] | several | - | g.28083.CDS.591 and g.28083.CDS.311 | -
GBBTNabc: gbbtn[c] ABC transport | ATP [cytosol] + gamma-butyrobetaine [extracellular space] + H2O [cytosol] => ADP [cytosol] + gamma-butyrobetaine [cytosol] + H+ [cytosol] + phosphate [cytosol] | several | - | g.28083.CDS.773 and g.28083.CDS.240 and g.28083.CDS.773 | -
GCALDt: Glycoaldehydye reversible transport | glycolaldehyde [extracellular space] <=> glycolaldehyde [cytosol] | several | - | - | -
GLCNt2r: D-gluconate transport via proton symport, reversible | D-gluconate [extracellular space] + H+ [extracellular space] <=> D-gluconate [cytosol] + H+ [cytosol] | several | - | g.28083.CDS.1457 | -
GLCabc: D-glucose transport via ABC system | ATP [cytosol] + D-glucose [extracellular space] + H2O [cytosol] => ADP [cytosol] + D-glucose [cytosol] + H+ [cytosol] + phosphate [cytosol] | several | 3.6.3.17 | - | -
GLCpts: D-glucose transport via PEP:Pyr PTS | D-glucose [extracellular space] + Phosphoenolpyruvate [cytosol] => D-Glucose 6-phosphate [cytosol] + pyruvate [cytosol] | several | - | unknown gene and g.28083.CDS.311 and unknown gene and g.28083.CDS.591 and unknown gene | -
GLCt2: D-glucose transport in via proton symport | D-glucose [extracellular space] + H+ [extracellular space] => D-glucose [cytosol] + H+ [cytosol] | several | - | g.28083.CDS.699 or g.28083.CDS.280 | -
GLNabc: L-glutamine transport via ABC system | ATP [cytosol] + L-glutamine [extracellular space] + H2O [cytosol] => ADP [cytosol] + L-glutamine [cytosol] + H+ [cytosol] + phosphate [cytosol] | several | 3.6.3.21 | g.28083.CDS.222 and unknown genes | -
GLNt2r: L-glutamine reversible transport via proton symport | L-glutamine [extracellular space] + H+ [extracellular space] <=> L-glutamine [cytosol] + H+ [cytosol] | several | - | - | -
GLUt2r: L-glutamate transport via proton symport, reversible | L-glutamate(1-) [extracellular space] + H+ [extracellular space] <=> L-glutamate(1-) [cytosol] + H+ [cytosol] | several | - | - | -
GLYASNabc: Glycyl-L-asparagine transport via ABC system | ATP [cytosol] + Glycyl-L-asparagine [extracellular space] + H2O [cytosol] => ADP [cytosol] + Glycyl-L-asparagine [cytosol] + H+ [cytosol] + phosphate [cytosol] | several | - | (g.28083.CDS.328 or g.28083.CDS.214) or (g.28083.CDS.617 or g.28083.CDS.996) or (g.28083.CDS.860 or g.28083.CDS.640) or (g.28083.CDS.437 or g.28083.CDS.642 or g.28083.CDS.764 or g.28083.CDS.793 or g.28083.CDS.336) | -
GLYASPabc: Glycyl-L-aspartate transport via ABC system | ATP [cytosol] + Glycyl-L-aspartate [extracellular space] + H2O [cytosol] => ADP [cytosol] + Glycyl-L-aspartate [cytosol] + H+ [cytosol] + phosphate [cytosol] | several | - | (g.28083.CDS.214 or g.28083.CDS.328) or (g.28083.CDS.996 or g.28083.CDS.617) or (g.28083.CDS.860 or g.28083.CDS.640) or (g.28083.CDS.764 or g.28083.CDS.437 or g.28083.CDS.642 or g.28083.CDS.336 or g.28083.CDS.793) | -
GLYBabc: Glycine betaine transport via ABC system | ATP [cytosol] + glycine betaine [extracellular space] + H2O [cytosol] => ADP [cytosol] + glycine betaine [cytosol] + H+ [cytosol] + phosphate [cytosol] | several | - | (g.28083.CDS.773 and g.28083.CDS.240 and g.28083.CDS.773) or g.28083.CDS.1025 or (g.28083.CDS.1269 or g.28083.CDS.1639) or g.28083.CDS.240 | -
GLYCYSabc: Gly-Cys ABC transporter | ATP [cytosol] + Gly-Cys [extracellular space] + H2O [cytosol] => ADP [cytosol] + Gly-Cys [cytosol] + H+ [cytosol] + phosphate [cytosol] | several | - | (g.28083.CDS.214 or g.28083.CDS.328) or (g.28083.CDS.996 or g.28083.CDS.617) or (g.28083.CDS.860 or g.28083.CDS.640) or (g.28083.CDS.336 or g.28083.CDS.793 or g.28083.CDS.764 or g.28083.CDS.437 or g.28083.CDS.642) | -
GLYCt: Glycerol Transport via Channel | Glycerol [cytosol] <=> Glycerol [extracellular space] | several | - | g.28083.CDS.1062 | -
GLYGLNabc: Glycyl-L-glutamine transport via ABC system | ATP [cytosol] + Glycyl-L-glutamine [extracellular space] + H2O [cytosol] => ADP [cytosol] + Glycyl-L-glutamine [cytosol] + H+ [cytosol] + phosphate [cytosol] | several | - | (g.28083.CDS.328 or g.28083.CDS.214) or (g.28083.CDS.996 or g.28083.CDS.617) or (g.28083.CDS.860 or g.28083.CDS.640) or (g.28083.CDS.642 or g.28083.CDS.437 or g.28083.CDS.764 or g.28083.CDS.793 or g.28083.CDS.336) | -
GLYGLUabc: Glycyl-L-glutamate transport via ABC system | ATP [cytosol] + Glycyl-L-glutamate [extracellular space] + H2O [cytosol] => ADP [cytosol] + Glycyl-L-glutamate [cytosol] + H+ [cytosol] + phosphate [cytosol] | several | - | (g.28083.CDS.214 or g.28083.CDS.328) or (g.28083.CDS.996 or g.28083.CDS.617) or (g.28083.CDS.860 or g.28083.CDS.640) or (g.28083.CDS.793 or g.28083.CDS.336 or g.28083.CDS.642 or g.28083.CDS.437 or g.28083.CDS.764) | -
GLYLEUPEPT1tc: Transport of Glycylleucine by the Apical Pept1 Amino Acid Transporters | Glycylleucine [extracellular space] + H+ [extracellular space] => Glycylleucine [cytosol] + H+ [cytosol] | several | - | (g.28083.CDS.214 or g.28083.CDS.328) or (g.28083.CDS.617 or g.28083.CDS.996) or (g.28083.CDS.640 or g.28083.CDS.860) or (g.28083.CDS.793 or g.28083.CDS.336 or g.28083.CDS.642 or g.28083.CDS.437 or g.28083.CDS.764) | -
GLYMETabc: Glycyl-L-methionine transport via ABC system | ATP [cytosol] + Glycyl-L-methionine [extracellular space] + H2O [cytosol] => ADP [cytosol] + Glycyl-L-methionine [cytosol] + H+ [cytosol] + phosphate [cytosol] | several | - | (g.28083.CDS.328 or g.28083.CDS.214) or (g.28083.CDS.617 or g.28083.CDS.996) or (g.28083.CDS.640 or g.28083.CDS.860) or (g.28083.CDS.793 or g.28083.CDS.336 or g.28083.CDS.642 or g.28083.CDS.437 or g.28083.CDS.764) | -
GLYPHEabc: Glycyl-L-phenylalanine transport via ABC system | ATP [cytosol] + Glycylphenylalanine [extracellular space] + H2O [cytosol] => ADP [cytosol] + Glycylphenylalanine [cytosol] + H+ [cytosol] + phosphate [cytosol] | several | - | (g.28083.CDS.214 or g.28083.CDS.328) or (g.28083.CDS.996 or g.28083.CDS.617) or (g.28083.CDS.640 or g.28083.CDS.860) or (g.28083.CDS.764 or g.28083.CDS.437 or g.28083.CDS.642 or g.28083.CDS.336 or g.28083.CDS.793) | -